Folate metabolism in Terrisporobacter nov ERR2221319
Subsystem of AGORA2 Terrisporobacter nov ERR2221319, a genome-scale metabolic model of Terrisporobacter nov ERR2221319, version 2.01. It holds 23 reactions and 18 genes.

- chorismate + L-glutamine -> 4-amino-4-deoxychorismate + L-glutamate in the cytosol. 4-amino-4-deoxychorismate synthase (EC 2.6.1.85), encoded by ERR2221319.contigs.RAST.CDS.1236 or ERR2221319.contigs.RAST.CDS.1235.
- 4-amino-4-deoxychorismate -> 4-Aminobenzoate + proton + Pyruvate in the cytosol. 4-aminobenzoate synthase (EC 4.1.3.38), encoded by ERR2221319.contigs.RAST.CDS.1234.
- 2-Amino-4-hydroxy-6-hydroxymethyl-7,8-dihydropteridine + 4-Aminobenzoate -> Dihydropteroate + Water in the cytosol. dihydropteroate synthase (EC 2.5.1.15), encoded by ERR2221319.contigs.RAST.CDS.2575.
- ATP + Dihydropteroate + L-glutamate -> ADP + 7,8-Dihydrofolate + proton + hydrogenphosphate in the cytosol. dihydrofolate synthase (EC 6.3.2.12), encoded by ERR2221319.contigs.RAST.CDS.1504 and ERR2221319.contigs.RAST.CDS.1504.
- 7,8-Dihydrofolate + Nicotinamide adenine dinucleotide phosphate <-> Folate + Nicotinamide adenine dinucleotide phosphate - reduced in the cytosol. dihydrofolate reductase (EC 1.5.1.3), encoded by ERR2221319.contigs.RAST.CDS.3249.
- 7,8-Dihydrofolate + proton + Nicotinamide adenine dinucleotide phosphate - reduced <-> Nicotinamide adenine dinucleotide phosphate + 5,6,7,8-Tetrahydrofolate in the cytosol. Dihydrofolate Reductase (EC 1.5.1.3), encoded by ERR2221319.contigs.RAST.CDS.3249.
- ATP + L-glutamate + 5,6,7,8-Tetrahydrofolate -> ADP + proton + hydrogenphosphate + Tetrahydrofolyl-[Glu](2) in the cytosol. TetrahydrofolateL-glutamate gamma-ligase (ADP-forming) (EC 6.3.2.17), encoded by ERR2221319.contigs.RAST.CDS.1504 and ERR2221319.contigs.RAST.CDS.1504.
- ATP + Formate + 5,6,7,8-Tetrahydrofolate -> 10-Formyltetrahydrofolate + ADP + hydrogenphosphate in the cytosol. Formate-Tetrahydrofolate Ligase (EC 6.3.2.17), encoded by ERR2221319.contigs.RAST.CDS.3176 or ERR2221319.contigs.RAST.CDS.3033.
- 10-Formyltetrahydrofolate + ATP + 4 L-glutamate -> 10-formyltetrahydrofolate-[Glu](5) + ADP + 3 Water + proton + hydrogenphosphate in the cytosol. Folylpolyglutamate Synthetase (10Fthf) (EC 6.3.2.17), encoded by ERR2221319.contigs.RAST.CDS.1504 and ERR2221319.contigs.RAST.CDS.1504.
- Water + 5,10-Methenyltetrahydrofolate <-> 10-Formyltetrahydrofolate + proton in the cytosol. Methenyltetrahydrofolate Cyclohydrolase (EC 3.5.4.9), encoded by (ERR2221319.contigs.RAST.CDS.3176 or ERR2221319.contigs.RAST.CDS.3033) or ((ERR2221319.contigs.RAST.CDS.3049 or ERR2221319.contigs.RAST.CDS.3174) and (ERR2221319.contigs.RAST.CDS.3174 or ERR2221319.contigs.RAST.CDS.3049)).
- 5-Formiminotetrahydrofolate + L-glutamate <-> N-Formimidoyl-L-glutamate + proton + 5,6,7,8-Tetrahydrofolate in the cytosol. Glutamate formiminotransferase (EC 2.1.2.5) @ Glutamate formyltransferase, encoded by ERR2221319.contigs.RAST.CDS.877.
- 2-Amino-4-hydroxy-6-hydroxymethyl-7,8-dihydropteridine diphosphate + 4-Aminobenzoate -> Dihydropteroate + Diphosphate in the cytosol. dihydropteroate synthase (EC 2.5.1.15), encoded by ERR2221319.contigs.RAST.CDS.2575.
- 7,8-dihydroneopterin 3-triphosphate(4-) + 3 Water -> Dihydroneopterin + 2 proton + 3 hydrogenphosphate in the cytosol. alkaline phosphatase (Dihydroneopterin) (EC 3.1.3.1), no gene assigned.
- Dihydroneopterin -> 2-Amino-4-hydroxy-6-hydroxymethyl-7,8-dihydropteridine + glycolaldehyde in the cytosol. dihydroneopterin aldolase (EC 4.1.2.25), encoded by ERR2221319.contigs.RAST.CDS.2576.
- 2-Amino-4-hydroxy-6-hydroxymethyl-7,8-dihydropteridine + ATP -> 2-Amino-4-hydroxy-6-hydroxymethyl-7,8-dihydropteridine diphosphate + AMP + proton in the cytosol. 2-amino-4-hydroxy-6-hydroxymethyldihydropteridine diphosphokinase (EC 2.7.6.3), encoded by ERR2221319.contigs.RAST.CDS.2577.
- 5-Formiminotetrahydrofolate + 2 proton <-> 5,10-Methenyltetrahydrofolate + Ammonium in the cytosol. Formiminotetrahydrofolate Cyclodeaminase (Ec 4.3.1.4) (EC 3.2.1.18), encoded by ERR2221319.contigs.RAST.CDS.3175 or ERR2221319.contigs.RAST.CDS.879.
- 5,10-Methylenetetrahydrofolate + Nicotinamide adenine dinucleotide phosphate <-> 5,10-Methenyltetrahydrofolate + Nicotinamide adenine dinucleotide phosphate - reduced in the cytosol. Methylenetetrahydrofolate Dehydrogenase (NADP) (EC 1.5.1.5), encoded by (ERR2221319.contigs.RAST.CDS.3049 or ERR2221319.contigs.RAST.CDS.3174) and (ERR2221319.contigs.RAST.CDS.3049 or ERR2221319.contigs.RAST.CDS.3174).
- 5-formyltetrahydrofolate(2-) + ATP -> ADP + 5,10-Methenyltetrahydrofolate + hydrogenphosphate in the cytosol. 5-Formethyltetrahydrofolate Cyclo-Ligase (EC 6.3.3.2), encoded by ERR2221319.contigs.RAST.CDS.1367.
- 5-Methyltetrahydrofolate + Nicotinamide adenine dinucleotide phosphate <-> 2 proton + 5,10-Methylenetetrahydrofolate + Nicotinamide adenine dinucleotide phosphate - reduced in the cytosol. methylenetetrahydrofolate reductase NADPH2 (EC 1.5.1.20), encoded by ERR2221319.contigs.RAST.CDS.3172.
- GTP + Water -> Formamidopyrimidine nucleoside triphosphate in the cytosol. GTP 7, 8-8, 9-Dihydrolase (EC 3.5.4.16), encoded by ERR2221319.contigs.RAST.CDS.2574.
- Formamidopyrimidine nucleoside triphosphate + Water -> 2,5-Diaminopyrimidine nucleoside triphosphate + Formate + proton in the cytosol. Formamidopyrimidine Nucleoside Triphosphate 7, 8-8, 9-Dihydrolase (EC 3.5.4.16), encoded by ERR2221319.contigs.RAST.CDS.2574.
- 2,5-Diaminopyrimidine nucleoside triphosphate -> 2,5-Diamino-6-(5-triphosphoryl-3,4-trihydroxy-2-oxopentyl)- amino-4-oxopyrimidine in the cytosol. GTP 7, 8-8, 9-Dihydrolase (EC 3.5.4.16), encoded by ERR2221319.contigs.RAST.CDS.2574.
- 7,8-dihydroneopterin 3-triphosphate(4-) + Water -> 2,5-Diamino-6-(5-triphosphoryl-3,4-trihydroxy-2-oxopentyl)- amino-4-oxopyrimidine in the cytosol. 2-Amino-4-Hydroxy-6- (Erythro-1, 2, 3-Trihydroxypropyl) Dihydropteridine Triphosphate 7, 8-8, 9-Dihydrolase (EC 3.5.4.16), encoded by ERR2221319.contigs.RAST.CDS.2574.